A KEGG organism pathway
Organism: Edwardsiella piscicida EIB202 (Prokaryotes > Bacteria > Enterobacteria > Edwardsiella)
Genes are placed on KEGG's reference pathway by orthology. The organism may not use every step.

[Reaction sequence 1]
(1) Pyruvate => (S)-2-Acetolactate. (S)-2-Acetolactate + CO2 <=> 2 Pyruvate (R00226, EC 2.2.1.6). Catalysed by acetolactate synthase I/II/III large subunit: ilvG (ETAE_0088), ilvI (ETAE_0625); acetolactate synthase I/III small subunit: ilvH (ETAE_0626); acetolactate synthase II small subunit: ilvM (ETAE_0089).
(2) (S)-2-Acetolactate <=> 3-Hydroxy-3-methyl-2-oxobutanoic acid (R05071, EC 1.1.1.86). Catalysed by ketol-acid reductoisomerase: ilvC (ETAE_0094).
(3) 3-Hydroxy-3-methyl-2-oxobutanoic acid => (R)-2,3-Dihydroxy-3-methylbutanoate. (R)-2,3-Dihydroxy-3-methylbutanoate + NADP+ <=> 3-Hydroxy-3-methyl-2-oxobutanoic acid + NADPH + H+ (R04440, EC 1.1.1.86). Catalysed by ketol-acid reductoisomerase: ilvC.
Alternative to steps 2-3: (S)-2-Acetolactate => (R)-2,3-Dihydroxy-3-methylbutanoate. (R)-2,3-Dihydroxy-3-methylbutanoate + NADP+ <=> (S)-2-Acetolactate + NADPH + H+ (R04439, EC 1.1.1.86). Catalysed by ketol-acid reductoisomerase: ilvC.
(4) (R)-2,3-Dihydroxy-3-methylbutanoate => 3-Methyl-2-oxobutanoic acid. (R)-2,3-Dihydroxy-3-methylbutanoate <=> 3-Methyl-2-oxobutanoic acid + H2O (R04441, EC 4.2.1.9). Catalysed by dihydroxy-acid dehydratase: ilvD (ETAE_0091).
(5) 3-Methyl-2-oxobutanoic acid <=> L-Valine. L-Valine + 2-Oxoglutarate <=> 3-Methyl-2-oxobutanoic acid + L-Glutamate (R01214, EC 2.6.1.42). Catalysed by branched-chain amino acid aminotransferase: ilvE (ETAE_0090).
(6) New starting compound: 2-Oxobutanoate => (S)-2-Aceto-2-hydroxybutanoate. Pyruvate + 2-Oxobutanoate <=> (S)-2-Aceto-2-hydroxybutanoate + CO2 (R08648, EC 2.2.1.6). Catalysed by acetolactate synthase I/II/III large subunit: ilvG, ilvI; acetolactate synthase I/III small subunit: ilvH; acetolactate synthase II small subunit: ilvM.
(7) (S)-2-Aceto-2-hydroxybutanoate <=> (R)-3-Hydroxy-3-methyl-2-oxopentanoate (R05069, EC 1.1.1.86). Catalysed by ketol-acid reductoisomerase: ilvC.
(8) (R)-3-Hydroxy-3-methyl-2-oxopentanoate => (R)-2,3-Dihydroxy-3-methylpentanoate. (R)-2,3-Dihydroxy-3-methylpentanoate + NADP+ <=> (R)-3-Hydroxy-3-methyl-2-oxopentanoate + NADPH + H+ (R05068, EC 1.1.1.86). Catalysed by ketol-acid reductoisomerase: ilvC.
(9) (R)-2,3-Dihydroxy-3-methylpentanoate => (S)-3-Methyl-2-oxopentanoic acid. (R)-2,3-Dihydroxy-3-methylpentanoate <=> (S)-3-Methyl-2-oxopentanoic acid + H2O (R05070, EC 4.2.1.9). Catalysed by dihydroxy-acid dehydratase: ilvD.
(10) (S)-3-Methyl-2-oxopentanoic acid <=> L-Isoleucine. L-Isoleucine + 2-Oxoglutarate <=> (S)-3-Methyl-2-oxopentanoic acid + L-Glutamate (R02199, EC 2.6.1.42). Catalysed by branched-chain amino acid aminotransferase: ilvE.

[Reaction sequence 2]
(1) Oxaloacetate + Acetyl-CoA => Citrate. Citrate + CoA <=> Acetyl-CoA + H2O + Oxaloacetate (R00351, EC 2.3.3.1). Catalysed by citrate synthase: gltA (ETAE_2589).
(2) Citrate => Isocitrate. Citrate <=> cis-Aconitate + H2O (R01325, EC 4.2.1.3). Catalysed by aconitate hydratase 2 / 2-methylisocitrate dehydratase: acnB (ETAE_0665). Then: Isocitrate <=> cis-Aconitate + H2O (R01900, EC 4.2.1.3). Catalysed by aconitate hydratase 2 / 2-methylisocitrate dehydratase: acnB. Alternatively: Citrate <=> Isocitrate (R01324, EC 4.2.1.3). Catalysed by aconitate hydratase 2 / 2-methylisocitrate dehydratase: acnB.
(3) Isocitrate => 2-Oxoglutarate. Isocitrate + NADP+ <=> Oxalosuccinate + NADPH + H+ (R01899, EC 1.1.1.42). Catalysed by isocitrate dehydrogenase: ETAE_2050. Then: Oxalosuccinate <=> 2-Oxoglutarate + CO2 (R00268, EC 1.1.1.42). Catalysed by isocitrate dehydrogenase: ETAE_2050. Alternatively: Isocitrate + NADP+ <=> 2-Oxoglutarate + CO2 + NADPH + H+ (R00267, EC 1.1.1.42). Catalysed by isocitrate dehydrogenase: ETAE_2050.

[Reaction sequence 3]
(1) L-Glutamate => N-Acetyl-L-glutamate. Acetyl-CoA + L-Glutamate <=> CoA + N-Acetyl-L-glutamate (R00259, EC 2.3.1.1). Catalysed by amino-acid N-acetyltransferase: argA (ETAE_0713).
(2) N-Acetyl-L-glutamate => N-Acetyl-L-glutamate 5-phosphate. ATP + N-Acetyl-L-glutamate <=> ADP + N-Acetyl-L-glutamate 5-phosphate (R02649, EC 2.7.2.8). Catalysed by acetylglutamate kinase: argB (ETAE_3481).
(3) N-Acetyl-L-glutamate 5-phosphate => N-Acetyl-L-glutamate 5-semialdehyde. N-Acetyl-L-glutamate 5-semialdehyde + Orthophosphate + NADP+ <=> N-Acetyl-L-glutamate 5-phosphate + NADPH + H+ (R03443, EC 1.2.1.38). Catalysed by N-acetyl-gamma-glutamyl-phosphate reductase: argC (ETAE_3482).
(4) N-Acetyl-L-glutamate 5-semialdehyde => N-Acetylornithine. N-Acetylornithine + 2-Oxoglutarate <=> N-Acetyl-L-glutamate 5-semialdehyde + L-Glutamate (R02283, EC 2.6.1.11). Catalysed by acetylornithine/N-succinyldiaminopimelate aminotransferase: ETAE_3247.
(5) N-Acetylornithine => L-Ornithine. N-Acetylornithine + H2O <=> Acetate + L-Ornithine (R00669, EC 3.5.1.16). Catalysed by acetylornithine deacetylase: argE (ETAE_3483).

[Reaction sequence 4]
(1) 3-Methyl-2-oxobutanoic acid + Acetyl-CoA => alpha-Isopropylmalate. alpha-Isopropylmalate + CoA <=> Acetyl-CoA + 3-Methyl-2-oxobutanoic acid + H2O (R01213, EC 2.3.3.13). Catalysed by 2-isopropylmalate synthase: leuA (ETAE_0621).
(2) alpha-Isopropylmalate => (2R,3S)-3-Isopropylmalate. alpha-Isopropylmalate <=> 2-Isopropylmaleate + H2O (R03968, EC 4.2.1.33). Catalysed by 3-isopropylmalate/(R)-2-methylmalate dehydratase large subunit: leuC (ETAE_0619), ETAE_2033; 3-isopropylmalate/(R)-2-methylmalate dehydratase small subunit: leuD1 (ETAE_0618), leuD2 (ETAE_1982), ETAE_2034. Then: (2R,3S)-3-Isopropylmalate <=> 2-Isopropylmaleate + H2O (R04001, EC 4.2.1.33). Catalysed by 3-isopropylmalate/(R)-2-methylmalate dehydratase large subunit: leuC, ETAE_2033; 3-isopropylmalate/(R)-2-methylmalate dehydratase small subunit: leuD1, leuD2, ETAE_2034.
(3) (2R,3S)-3-Isopropylmalate => 4-Methyl-2-oxopentanoate. (2R,3S)-3-Isopropylmalate + NAD+ <=> (2S)-2-Isopropyl-3-oxosuccinate + NADH + H+ (R04426, EC 1.1.1.85). Catalysed by 3-isopropylmalate dehydrogenase: leuB (ETAE_0620). Then: 4-Methyl-2-oxopentanoate + CO2 <=> (2S)-2-Isopropyl-3-oxosuccinate (R01652). Non-enzymatic.

[Reaction sequence 5]
(1) Pyruvate + Thiamin diphosphate => 2-(alpha-Hydroxyethyl)thiamine diphosphate. Pyruvate + Thiamin diphosphate <=> 2-(alpha-Hydroxyethyl)thiamine diphosphate + CO2 (R00014, EC 1.2.4.1, 2.2.1.6). Catalysed by pyruvate dehydrogenase E1 component: aceE (ETAE_0659); acetolactate synthase I/II/III large subunit: ilvG, ilvI; acetolactate synthase I/III small subunit: ilvH; acetolactate synthase II small subunit: ilvM.
(2) 2-(alpha-Hydroxyethyl)thiamine diphosphate + Enzyme N6-(lipoyl)lysine <=> [Dihydrolipoyllysine-residue acetyltransferase] S-acetyldihydrolipoyllysine + Thiamin diphosphate (R03270, EC 1.2.4.1). Catalysed by pyruvate dehydrogenase E1 component: aceE.
(3) [Dihydrolipoyllysine-residue acetyltransferase] S-acetyldihydrolipoyllysine => Acetyl-CoA + Enzyme N6-(dihydrolipoyl)lysine. Acetyl-CoA + Enzyme N6-(dihydrolipoyl)lysine <=> CoA + [Dihydrolipoyllysine-residue acetyltransferase] S-acetyldihydrolipoyllysine (R02569, EC 2.3.1.12). Catalysed by pyruvate dehydrogenase E2 component (dihydrolipoyllysine-residue acetyltransferase): aceF (ETAE_0660).
Alternative to steps 1-3: Pyruvate => Acetyl-CoA. Pyruvate + CoA + NAD+ <=> Acetyl-CoA + CO2 + NADH + H+ (R00209, EC 1.2.1.104). Catalysed by pyruvate dehydrogenase E1 component: aceE; dihydrolipoyl dehydrogenase: lpdA (ETAE_0662), ETAE_3478; pyruvate dehydrogenase E2 component (dihydrolipoyllysine-residue acetyltransferase): aceF. Alternatively: 2 Reduced ferredoxin + Acetyl-CoA + CO2 + 2 H+ <=> 2 Oxidized ferredoxin + Pyruvate + CoA (R01196, EC 1.2.7.1). Catalysed by pyruvate-ferredoxin/flavodoxin oxidoreductase: nifJ (ETAE_1778), ETAE_2503. Alternatively: Pyruvate + CoA + Oxidized flavodoxin <=> Acetyl-CoA + CO2 + Reduced flavodoxin (R10866, EC 1.2.8.1). Catalysed by pyruvate-ferredoxin/flavodoxin oxidoreductase: nifJ, ETAE_2503.
(4) Enzyme N6-(dihydrolipoyl)lysine => Enzyme N6-(lipoyl)lysine. Enzyme N6-(dihydrolipoyl)lysine + NAD+ <=> Enzyme N6-(lipoyl)lysine + NADH + H+ (R07618, EC 1.8.1.4). Catalysed by dihydrolipoyl dehydrogenase: lpdA, ETAE_3478.

[Reaction sequence 6 (genes listed for only part of it)]
(1) Pyruvate => (R)-2-Methylmalate. Reaction R07399. No gene is listed for this step.
(2) (R)-2-Methylmalate => 2-Methylmaleate. (R)-2-Methylmalate <=> 2-Methylmaleate + H2O (R03896, EC 4.2.1.35). Catalysed by 3-isopropylmalate/(R)-2-methylmalate dehydratase large subunit: leuC, ETAE_2033; 3-isopropylmalate/(R)-2-methylmalate dehydratase small subunit: leuD1, leuD2, ETAE_2034.
(3) 2-Methylmaleate => D-erythro-3-Methylmalate. 2-Methylmaleate + H2O <=> D-erythro-3-Methylmalate (R03898, EC 4.2.1.35). Catalysed by 3-isopropylmalate/(R)-2-methylmalate dehydratase large subunit: leuC, ETAE_2033; 3-isopropylmalate/(R)-2-methylmalate dehydratase small subunit: leuD1, leuD2, ETAE_2034.
(4) D-erythro-3-Methylmalate => 2-Oxobutanoate. 2-Oxobutanoate + CO2 + NADH + H+ <=> D-erythro-3-Methylmalate + NAD+ (R00994, EC 1.1.1.85). Catalysed by 3-isopropylmalate dehydrogenase: leuB.

[Further reactions]
L-Aspartate => 4-Phospho-L-aspartate. ATP + L-Aspartate <=> ADP + 4-Phospho-L-aspartate (R00480, EC 2.7.2.4). Catalysed by aspartate kinase: lysC (ETAE_0201).
4-Phospho-L-aspartate => L-Aspartate 4-semialdehyde. L-Aspartate 4-semialdehyde + Orthophosphate + NADP+ <=> 4-Phospho-L-aspartate + NADPH + H+ (R02291, EC 1.2.1.11). Catalysed by aspartate-semialdehyde dehydrogenase: ETAE_3344.
2-Oxoglutarate <=> L-Glutamate. L-Alanine + 2-Oxoglutarate <=> Pyruvate + L-Glutamate (R00258, EC 2.6.1.2). Catalysed by alanine-synthesizing transaminase: ETAE_2391.
Links 2-Oxoglutarate + L-Phenylalanine and L-Glutamate + Phenylpyruvate. L-Phenylalanine + 2-Oxoglutarate <=> Phenylpyruvate + L-Glutamate (R00694, EC 2.6.1.1). Catalysed by aspartate aminotransferase: aspC (ETAE_1238).
Links 2-Oxoglutarate + L-Tyrosine and L-Glutamate + 3-(4-Hydroxyphenyl)pyruvate. L-Tyrosine + 2-Oxoglutarate <=> 3-(4-Hydroxyphenyl)pyruvate + L-Glutamate (R00734, EC 2.6.1.1). Catalysed by aspartate aminotransferase: aspC.
2-Oxoglutarate => Succinyl-CoA. 2-Oxoglutarate + CoA + NAD+ <=> Succinyl-CoA + CO2 + NADH + H+ (R08549, EC 1.2.1.105). Catalysed by 2-oxoglutarate dehydrogenase E1 component: sucA (ETAE_2584); dihydrolipoyl dehydrogenase: lpdA, ETAE_3478; 2-oxoglutarate dehydrogenase E2 component (dihydrolipoamide succinyltransferase): sucB (ETAE_2583).
2-Oxoadipate => Glutaryl-CoA. 2-Oxoadipate + CoA + NAD+ <=> Glutaryl-CoA + CO2 + NADH + H+ (R01933, EC 1.2.1.-). Catalysed by dihydrolipoyl dehydrogenase: lpdA, ETAE_3478; 2-oxoglutarate dehydrogenase E2 component (dihydrolipoamide succinyltransferase): sucB.
3-Methyl-2-oxobutanoic acid => 2-Methylpropanoyl-CoA. 3-Methyl-2-oxobutanoic acid + CoA + NAD+ <=> 2-Methylpropanoyl-CoA + CO2 + NADH + H+ (R01210, EC 1.2.1.25). Catalysed by dihydrolipoyl dehydrogenase: lpdA, ETAE_3478.
2-Oxobutanoate <=> (S)-2-Aminobutanoate. (S)-2-Aminobutanoate + 2-Oxoglutarate <=> 2-Oxobutanoate + L-Glutamate (R10991, EC 2.6.1.42). Catalysed by branched-chain amino acid aminotransferase: ilvE.
(S)-3-Methyl-2-oxopentanoic acid => (S)-2-Methylbutanoyl-CoA. (S)-3-Methyl-2-oxopentanoic acid + CoA + NAD+ <=> (S)-2-Methylbutanoyl-CoA + CO2 + NADH + H+ (R03171, EC 1.2.1.25). Catalysed by dihydrolipoyl dehydrogenase: lpdA, ETAE_3478.
Oxaloacetate <=> L-Aspartate. L-Aspartate + 2-Oxoglutarate <=> Oxaloacetate + L-Glutamate (R00355, EC 2.6.1.1). Catalysed by aspartate aminotransferase: aspC.
alpha-Isopropylmalate => (2R,3S)-3-Isopropylmalate. (2R,3S)-3-Isopropylmalate <=> alpha-Isopropylmalate (R10170, EC 4.2.1.33). Catalysed by 3-isopropylmalate/(R)-2-methylmalate dehydratase large subunit: leuC, ETAE_2033; 3-isopropylmalate/(R)-2-methylmalate dehydratase small subunit: leuD1, leuD2, ETAE_2034.
(2R,3S)-3-Isopropylmalate => 4-Methyl-2-oxopentanoate. (2R,3S)-3-Isopropylmalate + NAD+ <=> 4-Methyl-2-oxopentanoate + CO2 + NADH + H+ (R10052, EC 1.1.1.85). Catalysed by 3-isopropylmalate dehydrogenase: leuB.
4-Methyl-2-oxopentanoate <=> L-Leucine. L-Leucine + 2-Oxoglutarate <=> 4-Methyl-2-oxopentanoate + L-Glutamate (R01090, EC 2.6.1.42). Catalysed by branched-chain amino acid aminotransferase: ilvE.
4-Methyl-2-oxopentanoate => 3-Methylbutanoyl-CoA. 4-Methyl-2-oxopentanoate + CoA + NAD+ <=> 3-Methylbutanoyl-CoA + CO2 + NADH + H+ (R01651, EC 1.2.1.25). Catalysed by dihydrolipoyl dehydrogenase: lpdA, ETAE_3478.
2-(2'-Methylthio)ethylmalic acid <=> 3-(2'-Methylthio)ethylmalic acid (R08620, EC 4.2.1.170). Catalysed by 3-isopropylmalate/(R)-2-methylmalate dehydratase large subunit: leuC, ETAE_2033.
Links 2-Oxo-5-methylthiopentanoic acid and Homomethionine. 2-Oxo-5-methylthiopentanoic acid + L-Amino acid <=> Homomethionine + 2-Oxo acid (R08622, EC 2.6.1.-). Catalysed by branched-chain amino acid aminotransferase: ilvE.
2-(3'-Methylthio)propylmalic acid <=> 3-(3'-Methylthio)propylmalic acid (R08624, EC 4.2.1.170). Catalysed by 3-isopropylmalate/(R)-2-methylmalate dehydratase large subunit: leuC, ETAE_2033.
Links 2-Oxo-6-methylthiohexanoic acid and Dihomomethionine. 2-Oxo-6-methylthiohexanoic acid + L-Amino acid <=> Dihomomethionine + 2-Oxo acid (R08626, EC 2.6.1.-). Catalysed by branched-chain amino acid aminotransferase: ilvE.
2-(4'-Methylthio)butylmalic acid <=> 3-(4'-Methylthio)butylmalic acid (R08628, EC 4.2.1.170). Catalysed by 3-isopropylmalate/(R)-2-methylmalate dehydratase large subunit: leuC, ETAE_2033.
2-(5'-Methylthio)pentylmalic acid <=> 3-(5'-Methylthio)pentylmalic acid (R08634, EC 4.2.1.170). Catalysed by 3-isopropylmalate/(R)-2-methylmalate dehydratase large subunit: leuC, ETAE_2033.
2-(6'-Methylthio)hexylmalic acid <=> 3-(6'-Methylthio)hexylmalic acid (R08641, EC 4.2.1.170). Catalysed by 3-isopropylmalate/(R)-2-methylmalate dehydratase large subunit: leuC, ETAE_2033.
2-(7'-Methylthio)heptylmalic acid <=> 3-(7'-Methylthio)heptylmalic acid (R08645, EC 4.2.1.170). Catalysed by 3-isopropylmalate/(R)-2-methylmalate dehydratase large subunit: leuC, ETAE_2033.

Name of this pathway: 2-Oxocarboxylic acid metabolism - Edwardsiella piscicida EIB202
KEGG pathway etr01210
Class: Pathway map

[Modules complete in this genome]
Valine/isoleucine biosynthesis, pyruvate => valine / 2-oxobutanoate => isoleucine (M00019)
Ornithine biosynthesis, glutamate => ornithine (M00028)
Citrate cycle, first carbon oxidation, oxaloacetate => 2-oxoglutarate (M00010)
Citrate cycle, second carbon oxidation, 2-oxoglutarate => oxaloacetate (M00011)
Leucine biosynthesis, 2-oxoisovalerate => 2-oxoisocaproate (M00432)
Pyruvate oxidation, pyruvate => acetyl-CoA (M00307)
